One subsystem of AGORA2 Salmonella enterica subsp enterica serovar Heidelberg str 41565, a genome-scale metabolic model of Salmonella enterica subsp enterica serovar Heidelberg str 41565, version 2.01: 16 reactions and 26 genes.

1. 5-Hydroxy-L-Tryptophan Decarboxy-Lyase, EC 4.1.1.28
   5-hydroxy-L-tryptophan + proton -> Carbon dioxide + Serotonin  (cytosol)
   Genes: WP_001005548.1 or SEEH1565_RS42615

2. 5-Hydroxykynurenamine Decarboxy-Lyase, EC 4.1.1.28
   5-hydroxykynurenine + proton -> 5-Hydroxykynurenamine + Carbon dioxide  (cytosol)
   Genes: WP_001005548.1 or SEEH1565_RS42615

3. Acetyl Coenzyme A C-Acetyltransferase, EC 2.3.1.9
   2 Acetyl-CoA <-> Acetoacetyl-CoA + Coenzyme A  (cytosol)
   Genes: (WP_001248122.1 or SEEH1565_RS48520 or SEEH1565_RS31305 or WP_000438778.1) or (SEEH1565_RS48520 or SEEH1565_RS31305)

4. anthranilate synthase, EC 4.1.3.27
   chorismate + L-glutamine -> anthranilate + L-glutamate + proton + Pyruvate  (cytosol)
   Genes: 1128963.3.2288_1.peg or 1128963.3.2289_2_5.peg

5. anthranilate phosphoribosyltransferase, EC 2.4.2.18
   anthranilate + 5-Phospho-alpha-D-ribose 1-diphosphate -> Diphosphate + N-(5-Phospho-D-ribosyl)anthranilate  (cytosol)
   Genes: 1128963.3.2289_2_5.peg

6. phosphoribosylanthranilate isomerase, EC 5.3.1.24
   N-(5-Phospho-D-ribosyl)anthranilate <-> 1-(2-Carboxyphenylamino)-1-deoxy-D-ribulose 5-phosphate  (cytosol)
   Genes: 1128963.3.2290_9_6.peg

7. indole-3-glycerol-phosphate synthase, EC 4.1.1.48
   1-(2-Carboxyphenylamino)-1-deoxy-D-ribulose 5-phosphate + proton -> C-(3-Indolyl)-glycerol 3-phosphate + Carbon dioxide + Water  (cytosol)
   Genes: 1128963.3.2290_9_6.peg

8. tryptophan synthase (indoleglycerol phosphate), EC 4.2.1.20
   C-(3-Indolyl)-glycerol 3-phosphate + L-serine -> Glyceraldehyde 3-phosphate + Water + L-tryptophan  (cytosol)
   Genes: 1128963.3.2291_11.peg or 1128963.3.2292_10.peg

9. (1S,2R)-1-C-(indol-3-yl)glycerol 3-phosphate, EC 4.2.1.20
   C-(3-Indolyl)-glycerol 3-phosphate <-> Glyceraldehyde 3-phosphate + Indole  (cytosol)
   Genes: (SEEH1565_RS37040 and SEEH1565_RS37045) or SEEH1565_RS40830

10. tryptophan synthase (indole), EC 4.2.1.122, 4.2.1.20
   Indole + L-serine -> Water + L-tryptophan  (cytosol)
   Genes: (SEEH1565_RS37045 and SEEH1565_RS37040) or SEEH1565_RS40830

11. L-Tryptophan Decarboxy-Lyase, EC 4.1.1.28
   proton + L-tryptophan -> Carbon dioxide + Tryptamine  (cytosol)
   Genes: WP_001005548.1 or SEEH1565_RS42615

12. anthranilate synthase 2, EC 4.1.3.27
   chorismate + Ammonium -> anthranilate + Water + proton + Pyruvate  (cytosol)
   Genes: (SEEH1565_RS37025 and SEEH1565_RS37030) or (SEEH1565_RS40810 or WP_000052218.1)

13. 5-(2-Formylethyl)-4,6-dihydroxypicolinate: NADP+ Oxidoreductase
   5-(beta-Formylethyl)-4,6-dihydroxypicolinate + Water + Nicotinamide adenine dinucleotide phosphate <-> 5-(beta-Carboxyethyl)-4,6-dihydroxypicolinate + 2 proton + Nicotinamide adenine dinucleotide phosphate - reduced  (cytosol)
   Genes: WP_000799940.1 or SEEH1565_RS26855 or WP_001289138.1

14. 5-(2-Formylethyl)-4,6-dihydroxypicolinate: NAD+ Oxidoreductase
   5-(beta-Formylethyl)-4,6-dihydroxypicolinate + Water + Nicotinamide adenine dinucleotide <-> 5-(beta-Carboxyethyl)-4,6-dihydroxypicolinate + 2 proton + Nicotinamide adenine dinucleotide - reduced  (cytosol)
   Genes: WP_000799940.1 or WP_001289138.1 or SEEH1565_RS26855

15. Catalase, EC 1.11.1.6
   2 3-hydroxyanthranilate + 4 O2 -> Cinnavalininate + 2 Hydrogen peroxide + 4 proton + 2 superoxide  (cytosol)
   Genes: WP_000488349.1 or SEEH1565_RS42645 or WP_000019097.1 or SEEH1565_RS32180

16. Picolinic Acid Decarboxylase, EC 4.1.1.45
   cis,cis-2-amino-3-(3-oxoprop-1-enyl)but-2-enedioate + proton -> 2-aminomuconate 6-semialdehyde(1-) + Carbon dioxide  (cytosol)
   Genes: WP_001265689.1

Genes: WP_001005548.1, SEEH1565_RS42615, WP_001248122.1, SEEH1565_RS48520, SEEH1565_RS31305, WP_000438778.1, 1128963.3.2289_2_5.peg, 1128963.3.2288_1.peg, SEEH1565_RS37025, SEEH1565_RS37030, SEEH1565_RS40810, WP_000052218.1, WP_000799940.1, SEEH1565_RS26855, WP_001289138.1, WP_000488349.1, SEEH1565_RS42645, WP_000019097.1, SEEH1565_RS32180, 1128963.3.2290_9_6.peg, WP_001265689.1, 1128963.3.2291_11.peg, 1128963.3.2292_10.peg, SEEH1565_RS37045, SEEH1565_RS37040, SEEH1565_RS40830

Subsystem: Tryptophan metabolism